One subsystem of Path2Models BMID000000142460, a genome-scale metabolic model of Mycobacterium canettii CIPT 140060008: 17 reactions and 13 genes.
The model assigns no subsystems; reactions are grouped by the KEGG pathway of their KEGG reaction, so a group may be only a fragment of its pathway. Arrows are two-way because the pipeline did not curate directions.

- H(+) + hydrogen peroxide + Iminoaspartate <=> dioxygen + L-aspartate(1-) in the intracellular. L-aspartate:oxygen oxidoreductase (EC 1.4.3.16), encoded by BN44_20151. KEGG R00481.
- H(+) + H(+) + Iminoaspartate + NADPH <=> L-aspartate(1-) + NADP(+) in the intracellular. L-aspartate:NADP+ oxidoreductase (deaminating) (EC 1.4.1.21), encoded by BN44_20151. KEGG R07407.
- H(+) + H(+) + NADH(2-) + Iminoaspartate <=> L-aspartate(1-) + NAD(+) in the intracellular. L-aspartate:NAD+ oxidoreductase (deaminating) (EC 1.4.1.21), encoded by BN44_20151. KEGG R07410.
- H2O + ATP + deamido-NAD(2-) + L-glutamine zwitterion <=> H(+) + diphosphate(3-) + AMP + NAD(+) + L-glutamate in the intracellular. Deamido-NAD+:L-glutamine amido-ligase (AMP-forming) (EC 6.3.1.5, 6.3.5.1), encoded by BN44_50421. KEGG R00257.
- H2O + NAD(+) <=> 2 H(+) + AMP + beta-nicotinamide D-ribonucleotide in the intracellular. NAD+ phosphohydrolase (EC 3.6.1.22, 3.6.1.9, 6.5.1.2), encoded by BN44_60715. KEGG R00103.
- H(+) + ATP + beta-nicotinamide D-ribonucleotide <=> diphosphate(3-) + NAD(+) in the intracellular. ATP:nicotinamide-nucleotide adenylyltransferase (EC 2.7.7.1, 2.7.7.18), encoded by BN44_50394. KEGG R00137.
- H(+) + NADP(+) + ADP <=> ATP + NAD(+) in the intracellular. ATP:NAD+ 2'-phosphotransferase (EC 2.7.1.23), encoded by BN44_20261 or BN44_10187 or BN44_60168. KEGG R00104.
- NADPH + NAD(+) <=> NADH(2-) + NADP(+) in the intracellular. NADPH:NAD+ oxidoreductase (EC 1.6.1.1, 1.6.1.2), encoded by BN44_60168 or BN44_10187 or BN44_20261. KEGG R00112.
- H(+) + diphosphate(3-) + AMP + NAD(+) <=> NH4(+) + ATP + deamido-NAD(2-) in the intracellular. deamido-NAD+:ammonia ligase (AMP-forming) (EC 6.3.1.5, 6.3.5.1), encoded by BN44_50421. KEGG R00189.
- H2O + deamido-NAD(2-) <=> 2 H(+) + AMP + nicotinate beta-D-ribonucleotide in the intracellular. Deamino-NAD+ nucleotidohydrolase (EC 3.6.1.22, 3.6.1.9), encoded by BN44_60715. KEGG R03004.
- 2 H(+) + 5-phosphoribosyl diphosphate + quinolinate(2-) <=> diphosphate(3-) + CO(2) + nicotinate beta-D-ribonucleotide in the intracellular. Nicotinate-nucleotide:pyrophosphate phosphoribosyltransferase (carboxylating) (EC 2.4.2.19), encoded by BN44_20152. KEGG R03348.
- H(+) + nicotinate beta-D-ribonucleotide + ATP <=> diphosphate(3-) + deamido-NAD(2-) in the intracellular. ATP:nicotinamide-nucleotide adenylyltransferase (EC 2.7.7.1, 2.7.7.18), encoded by BN44_50394. KEGG R03005.
- H(+) + nicotinate + 5-phosphoribosyl diphosphate <=> diphosphate(3-) + nicotinate beta-D-ribonucleotide in the intracellular. Nicotinate D-ribonucleotide:diphosphate phosphoribosyltransferase (EC 2.4.2.11), encoded by BN44_10636 or BN44_11496. KEGG R01724.
- H2O + nicotinamide <=> NH4(+) + nicotinate in the intracellular. Nicotinamide amidohydrolase (EC 3.5.1.19), encoded by BN44_40334. KEGG R01268.
- H(+) + nicotinate + alpha-D-ribose 1-phosphate(2-) <=> beta-D-ribosylnicotinate + phosphate in the intracellular. Nicotinate D-ribonucleoside:orthophosphate ribosyltransferase (EC 2.4.2.1), encoded by BN44_70099. KEGG R02295.
- Iminoaspartate + glycerone phosphate <=> 2 H2O + quinolinate(2-) + phosphate in the intracellular. glycerone phosphate:iminosuccinate alkyltransferase (cyclizing) (EC 2.5.1.72), encoded by BN44_20150. KEGG R04292.
- H(+) + nicotinamide + alpha-D-ribose 1-phosphate(2-) <=> beta-nicotinamide D-riboside + phosphate in the intracellular. N-Ribosylnicotinamide:orthophosphate ribosyltransferase (EC 2.4.2.1), encoded by BN44_70099. KEGG R02294.

Subsystem: Nicotinate and nicotinamide metabolism